One subsystem of Bifidobacterium longum infantis ATCC 15697 (SysBioengLab/iLR578), a genome-scale metabolic model of Bifidobacterium longum subsp. infantis: 4 reactions and 3 genes.

1. Adenine Phosphoribosyltransferase, EC 2.4.2.7, 2.4.2.8
   Adenine + 5-Phospho-alpha-D-ribose 1-diphosphate => AMP + Diphosphate  (cytosol)
   Genes: Blon_1160

2. Guanine Phosphoribosyltransferase, EC 2.4.2.22, 2.4.2.7, 2.4.2.8
   Guanine + 5-Phospho-alpha-D-ribose 1-diphosphate => GMP + Diphosphate  (cytosol)
   Genes: Blon_0548

3. Hypoxanthine Phosphoribosyltransferase (Hypoxanthine), EC 2.4.2.8
   Hypoxanthine + 5-Phospho-alpha-D-ribose 1-diphosphate => IMP + Diphosphate  (cytosol)
   Genes: Blon_0548

4. uracil phosphoribosyltransferase, EC 2.4.2.9
   5-Phospho-alpha-D-ribose 1-diphosphate + uracil => Diphosphate + UMP  (cytosol)
   Genes: Blon_2363

Subsystem: Nucleotide salvage pathway